Reactions with no subsystem in Bacillus amyloliquefaciens subsp. plantarum YAU B9601-Y2
Subsystem of Path2Models BMID000000142655, a genome-scale metabolic model of Bacillus amyloliquefaciens subsp. plantarum YAU B9601-Y2. It holds 24 reactions and 47 genes.

1. succinate:acceptor oxidoreductase (MNXR56677_i), EC 1.3.99.1
   AH2 + fumarate(2-) <=> succinate(2-) + an oxidized electron acceptor  (intracellular)
   Genes: BANAU_2764 or BANAU_2765 or BANAU_2766

2. R02508 (MNXR15065_i), EC 2.5.1.48
   H(+) + succinate(2-) + cystathionine <=> L-cysteine zwitterion + O-succinyl-L-homoserinate(1-)  (intracellular)
   Genes: BANAU_1099

3. O3-acetyl-L-serine:thiosulfate 2-amino-2-carboxyethyltransferase (reducing, L-cysteine-forming) (MNXR15807_i), EC 2.5.1.47, 2.5.1.49, 4.2.99.8
   H(+) + thioredoxin + trioxidosulfanidosulfate(1-) + O-acetyl-L-serine zwitterion <=> thioredoxin disulfide + acetate + L-cysteine zwitterion + HSO(3)(-)  (intracellular)
   Genes: BANAU_0073 or BANAU_2594 or BANAU_2923

4. citrate oxaloacetate-lyase (forming acetate from the pro-S carboxymethyl group of citrate) (MNXR1171_i), EC 4.1.3.6
   citrate <=> acetate + oxaloacetate  (intracellular)
   Genes: BANAU_0875 or BANAU_2394 or BANAU_2833

5. methanol:hydrogen-peroxide oxidoreductase (MNXR4427_i), EC 1.11.1.21, 1.11.1.6, 1.11.1.7
   2 H2O + formaldehyde <=> methanol + hydrogen peroxide  (intracellular)
   Genes: BANAU_0813 or BANAU_3776 or BANAU_3800

6. Cystathionine L-homocysteine-lyase (deaminating) (MNXR14767_i), EC 4.4.1.8
   H2O + cystathionine <=> homocysteine zwitterion + NH4(+) + pyruvate  (intracellular)
   Genes: BANAU_1100 or BANAU_2593 or BANAU_3043

7. 2-Acetolactate pyruvate-lyase (carboxylating) (MNXR56370_i), EC 2.2.1.6
   pyruvate + 2-Hydroxyethyl-ThPP <=> H(+) + 2-acetyllactate + Thiamine diphosphate  (intracellular)
   Genes: BANAU_2746 or BANAU_2747 or BANAU_3506

8. pyruvate:NAD+ 2-oxidoreductase (CoA-acetylating) (MNXR4132_i), EC 1.2.1.-, 1.2.1.51, 1.2.4.1, 1.8.1.4, 2.3.1.12
   CoA + pyruvate + NAD(+) <=> NADH(2-) + CO(2) + acetyl-CoA(4-)  (intracellular)
   Genes: BANAU_0749 or BANAU_0750 or BANAU_0751 or BANAU_0752 or BANAU_1379 or BANAU_1380 or BANAU_1381 or BANAU_1382 or BANAU_2386

9. Acetyl-CoA:carbon-dioxide ligase (ADP-forming) (MNXR48676_i), EC 6.4.1.2
   acetyl-CoA(4-) + Carboxybiotin-carboxyl-carrier protein <=> malonyl-CoA(5-) + Holo-[carboxylase]  (intracellular)
   Genes: BANAU_1961 or BANAU_1962 or BANAU_2420 or BANAU_2421 or BANAU_2842 or BANAU_2843

10. biotin-carboxyl-carrier-protein:carbon-dioxide ligase (ADP-forming) (MNXR48675_i), EC 6.3.4.14
   ATP + bicarbonate + Holo-[carboxylase] <=> Carboxybiotin-carboxyl-carrier protein + ADP + phosphate  (intracellular)
   Genes: BANAU_1962 or BANAU_2420 or BANAU_1961 or BANAU_2421 or BANAU_2842 or BANAU_2843

11. Tetrahydrosarcinapterin + Acetyl-CoA <=> 5-Methyl-H4SPT + CoA + CO (R10219_i), EC 2.3.1.-
   5,6,7,8-tetrahydrosarcinapterin + acetyl-CoA(4-) <=> 5-methyltetrahydrosarcinapterin(4-) + CoA + carbon monoxide(1+)  (intracellular)
   Genes: BANAU_3884

12. 3-methyl-2-oxobutanoate:[dihydrolipoyllysine-residue (2-methylpropanoyl)transferase] lipoyllysine 2-oxidoreductase (decarboxylating, acceptor-2-methylpropanoylating) (MNXR48459_i), EC 1.2.4.4
   H(+) + 3-methyl-2-oxobutanoate + Enzyme N6-(lipoyl)lysine <=> CO(2) + [Dihydrolipoyllysine-residue (2-methylpropanoyl)transferase] S-(2-methylpropanoyl)dihydrolipoyllysine  (intracellular)
   Genes: BANAU_2384 or BANAU_2385

13. (S)-3-Methyl-2-oxopentanoate:[dihydrolipoyllysine-residue (2-methylpropanoyl)transferase] lipoyllysine 2-oxidoreductase (decarboxylating, acceptor-2-methylpropanoylating) (MNXR48658_i), EC 1.2.4.4
   H(+) + (S)-3-methyl-2-oxovalerate + Enzyme N6-(lipoyl)lysine <=> CO(2) + [Dihydrolipoyllysine-residue (2-methylpropanoyl)transferase] S-(2-methylbutanoyl)dihydrolipoyllysine  (intracellular)
   Genes: BANAU_2384 or BANAU_2385

14. 4-methyl-2-oxopentanoate:[dihydrolipoyllysine-residue (2-methylpropanoyl)transferase] lipoyllysine 2-oxidoreductase (decarboxylating, acceptor-2-methylpropanoylating) (MNXR48460_i), EC 1.2.4.4
   H(+) + 4-methyl-2-oxopentanoate + Enzyme N6-(lipoyl)lysine <=> CO(2) + [Dihydrolipoyllysine-residue (2-methylpropanoyl)transferase] S-(3-methylbutanoyl)dihydrolipoyllysine  (intracellular)
   Genes: BANAU_2384 or BANAU_2385

15. 2-Oxoglutarate dehydrogenase complex (MNXR595_i), EC 1.2.1.52, 1.2.4.2, 1.8.1.4, 2.3.1.61
   CoA + 2-oxoglutarate + NAD(+) <=> NADH(2-) + CO(2) + succinyl-CoA(5-)  (intracellular)
   Genes: BANAU_0752 or BANAU_1382 or BANAU_2035 or BANAU_2036 or BANAU_2386

16. 2-oxoglutarate:[dihydrolipoyllysine-residue succinyltransferase]-lipoyllysine 2-oxidoreductase (decarboxylating, acceptor-succinylating) (MNXR48458_i), EC 1.2.4.2
   2 H(+) + 2-oxoglutarate + Enzyme N6-(lipoyl)lysine <=> CO(2) + [Dihydrolipoyllysine-residue succinyltransferase] S-succinyldihydrolipoyllysine  (intracellular)
   Genes: BANAU_0752 or BANAU_1382 or BANAU_2035 or BANAU_2036 or BANAU_2386

17. R09094 (MNXR55423_i)
   H(+) + formate <=> CO(2) + H2  (intracellular)
   Genes: BANAU_1159 or BANAU_2590

18. RXN-13158.c (MNXR5662_i), EC 1.1.1.85
   NAD(+) + (2R,3S)-3-isopropylmalate(2-) <=> NADH(2-) + CO(2) + 4-methyl-2-oxopentanoate  (intracellular)
   Genes: BANAU_2743

19. L-Histidinol:NAD+ oxidoreductase (MNXR2968_i), EC 1.1.1.23
   3 H(+) + 2 NADH(2-) + L-histidine zwitterion <=> L-histidinol(1+) + H2O + 2 NAD(+)  (intracellular)
   Genes: BANAU_3394

20. citrate hydroxymutase (MNXR30608_i), EC 4.2.1.3
   isocitrate(3-) <=> citrate  (intracellular)
   Genes: BANAU_1906

21. 3-isopropylmalate dehydratase (MNXR6217_i), EC 4.2.1.33
   (2S)-2-isopropylmalate(2-) <=> (2R,3S)-3-isopropylmalate(2-)  (intracellular)
   Genes: BANAU_2742 or BANAU_2741

22. BIOMASS_REACTION
   glycine + L-tyrosine zwitterion + L-aspartate(1-) + L-lysinium(1+) + L-threonine zwitterion + L-isoleucine zwitterion + L-leucine zwitterion + L-valine zwitterion + L-argininium(1+) + L-asparagine zwitterion + glutamate(1-) + L-glutamine zwitterion + L-proline + L-histidine zwitterion + L-alanine zwitterion + L-serine + L-cysteine zwitterion + L-methionine zwitterion + L-phenylalanine + L-tryptophan zwitterion + AMP + GMP(3-) + CMP + UMP(2-) + dAMP + dGMP(2-) + dCMP(2-) + dTMP + glycogen + ATP => ADP + phosphate + biomass  (biomass)

23. R07465 (MNXR17319_i)
   2-iminoacetate + C15815 + L-tyrosine zwitterion <=> 4-methyl-5-(2-phosphonatooxyethyl)thiazole(2-)  (intracellular)
   Genes: BANAU_1076

24. R07464 (MNXR17318_i)
   4-methyl-5-(2-phosphonatooxyethyl)thiazole(2-) <=> C15815 + 1-deoxy-D-xylulose 5-phosphate(2-) + L-tyrosine zwitterion  (intracellular)
   Genes: BANAU_1076

Genes: BANAU_2764, BANAU_2765, BANAU_2766, BANAU_1962, BANAU_2420, BANAU_1961, BANAU_2421, BANAU_2842, BANAU_2843, BANAU_0073, BANAU_2594, BANAU_2923, BANAU_2746, BANAU_2747, BANAU_3506, BANAU_0813, BANAU_3776, BANAU_3800, BANAU_1076, BANAU_1099, BANAU_1100, BANAU_2593, BANAU_3043, BANAU_2384, BANAU_2385, BANAU_1906, BANAU_0749, BANAU_0750, BANAU_0751, BANAU_0752, BANAU_1379, BANAU_1380, BANAU_1381, BANAU_1382, BANAU_2386, BANAU_2035, BANAU_2036, BANAU_0875, BANAU_2394, BANAU_2833, BANAU_3884, BANAU_1159, BANAU_2590, BANAU_2743, BANAU_2742, BANAU_2741, BANAU_3394